lane121s003979_bin.1.s (franciscozorrilla/soil_auxo): Folate Metabolism
Organism: an organism or community that the file does not name
12 reactions and 12 genes.
The model file names no subsystems; reactions are grouped by the subsystem or pathway that their identifiers have in BiGG, VMH, KEGG or MetaCyc, so a group may be only a fragment of its pathway.

1. Alkaline phosphatase  Dihydroneopterin, EC 3.1.3.1
   2-Amino-4-hydroxy-6-(erythro-1,2,3-trihydroxypropyl)dihydropteridine triphosphate + 3 H2O -> Dihydroneopterin + 2 H+ + 3 Phosphate  (cytosol)
   Genes: NODE_1_length_1346747_cov_118_252067_972 or NODE_23_length_56459_cov_105_911071_15

2. Folate reductase, EC 1.5.1.3
   Folate + NADPH + H+ -> 7,8-Dihydrofolate + NADP+  (cytosol)
   Genes: NODE_14_length_119398_cov_105_879208_98

3. Aminomethyltransferase, EC 2.1.2.10
   5-Formyltetrahydrofolate + H+ -> H2O + 5,10-Methenyltetrahydrofolate  (cytosol)
   Genes: NODE_1_length_1346747_cov_118_252067_894

4. Methenyltetrahydrofolate cyclohydrolase, EC 1.5.1.15, 3.5.4.9
   H2O + 5,10-Methenyltetrahydrofolate <-> 10-Formyltetrahydrofolate + H+  (cytosol)
   Genes: NODE_1_length_1346747_cov_118_252067_800

5. Methylenetetrahydrofolate dehydrogenase (NADP), EC 1.5.1.5
   5,10-Methylenetetrahydrofolate + NADP+ <-> 5,10-Methenyltetrahydrofolate + NADPH  (cytosol)
   Genes: NODE_1_length_1346747_cov_118_252067_800

6. 5 formethyltetrahydrofolate cyclo ligase, EC 6.3.3.2
   5-Formyltetrahydrofolate + ATP -> ADP + 5,10-Methenyltetrahydrofolate + Phosphate  (cytosol)
   Genes: NODE_1_length_1346747_cov_118_252067_894

7. Formate-tetrahydrofolate ligase, EC 6.3.4.3
   ATP + Formate + 5,6,7,8-Tetrahydrofolate -> 10-Formyltetrahydrofolate + ADP + Phosphate  (cytosol)
   Genes: NODE_14_length_119398_cov_105_879208_13

8. Glycolaldehyde dehydrogenase, EC 1.2.1.21
   Glycolaldehyde + H2O + NAD+ -> Glycolate + 2 H+ + NADH  (cytosol)
   Genes: NODE_1_length_1346747_cov_118_252067_109

9. Glycine Cleavage System, EC 1.4.4.2, 1.8.1.4, 2.1.2.10
   Glycine + NAD+ + 5,6,7,8-Tetrahydrofolate -> CO2 + 5,10-Methylenetetrahydrofolate + NADH + Ammonium  (cytosol)
   Genes: NODE_1_length_1346747_cov_118_252067_843 and NODE_1_length_1346747_cov_118_252067_845

10. 5 10 methylenetetrahydrofolatereductase  NADPH, EC 1.5.1.20
   2 H+ + 5,10-Methylenetetrahydrofolate + NADPH -> 5-Methyltetrahydrofolate + NADP+  (cytosol)
   Genes: NODE_1_length_1346747_cov_118_252067_885

11. 2-amino-4-hydroxy-6-hydroxymethyldihydropteridine diphosphokinase
   2 Amino 4 hydroxy 6 hydroxymethyl 7 8 dihydropteridine + ATP -> 2 Amino 4 hydroxy 6 hydroxymethyl 7 8 dihydropteridine diphosphate + AMP + H+  (cytosol)
   Genes: NODE_4_length_297329_cov_126_931085_47

12. Dihydropteroate synthase, EC 2.5.1.15
   2 Amino 4 hydroxy 6 hydroxymethyl 7 8 dihydropteridine diphosphate + 4-Aminobenzoate -> Dihydropteroate + Diphosphate  (cytosol)
   Genes: NODE_4_length_297329_cov_126_931085_45